Plant polysaccharide degradation in Anaerostipes caccae L1-92
Subsystem of Anaerostipes caccae DSM 14662 (cgj-tang/MAMBO_MCMC_run), a genome-scale metabolic model of Anaerostipes caccae L1-92. It holds 4 reactions and 1 gene.
The model file names no subsystems; reactions are grouped by the subsystem or pathway that their identifiers have in BiGG, VMH, KEGG or MetaCyc, so a group may be only a fragment of its pathway.

1. Beta-2-1 fructan degradation, extracellular, EC 3.2.1.65
   2 H2O + Kestose (2 fru, 1 glc inulin-type fructo-oligosaccharide) => 2 D-Fructose + D-glucose  (extracellular)

2. Beta-2-1 fructan degradation, extracellular, EC 3.2.1.65
   4 H2O + Kestopentaose (4 fru, 1 glc inulin-type fructo-oligosaccharide) => 4 D-Fructose + D-glucose  (extracellular)

3. Beta-2-1 fructan degradation, extracellular, EC 3.2.1.65
   3 H2O + Kestotetraose (3 fru, 1 glc inulin-type fructo-oligosaccharide) => 3 D-Fructose + D-glucose  (extracellular)

4. a-galactosidase (stachyose), EC 3.2.1.22
   H2O + Stachyose <=> D-Galactose + Raffinose  (cytosol)
   Genes: 0000000.0.peg.1879